Benzoxazinoid biosynthesis in Crinalium epipsammum PCC 9333
Subsystem of Path2Models BMID000000142167, a genome-scale metabolic model of Crinalium epipsammum PCC 9333. It holds 1 reaction and 1 gene.
The model assigns no subsystems; reactions are grouped by the KEGG pathway of their KEGG reaction, so a group may be only a fragment of its pathway. Arrows are two-way because the pipeline did not curate directions.

1. (1S,2R)-1-C-(indol-3-yl)glycerol 3-phosphate D-glyceraldehyde-3-phosphate-lyase, EC 4.1.2.8, 4.2.1.20
   indole + D-glyceraldehyde 3-phosphate <=> (1S,2R)-1-C-(indol-3-yl)glycerol 3-phosphate(2-)  (intracellular)
   Genes: Cri9333_3505
   KEGG R02340